2702.495 (emmamglass/bacterialvaginosis_interactions): Taurine and hypotaurine metabolism
Organism: Gardnerella vaginalis
3 reactions and 2 genes.
The model file names no subsystems; reactions are grouped by the subsystem or pathway that their identifiers have in BiGG, VMH, KEGG or MetaCyc, so a group may be only a fragment of its pathway.
Identifiers like gva:HMPREF0424_0624 are KEGG genes, often of other species, which seem to stand in for this genome's matching genes.

reaction | equation | compartment | EC | gene rule | PMID
Acetyl-Coa:Phosphate Acetyltransferase | Acetyl-CoA + Phosphate ⇌ CoA + Acetylphosphate | cytosol | 2.3.1.8 | gva:HMPREF0424_0624 | -
Acetate Kinase (Ec:2.7.2.1) | ATP + Acetate ⇌ ADP + Acetylphosphate | cytosol | 2.7.2.1, 2.7.2.15 | gva:HMPREF0424_0623 | -
Cysteamine:oxygen oxidoreductase | Cysteamine + O2 ⇌ H+ + Hypotaurine | cytosol | 1.13.11.19 | - | -

Genes: gva:HMPREF0424_0624, gva:HMPREF0424_0623